Alanine and aspartate metabolism in Paracoccus yeei ATCC BAA-599
Subsystem of AGORA 1.03 Paracoccus yeei ATCC BAA-599, a genome-scale metabolic model of Paracoccus yeei ATCC BAA-599. It holds 9 reactions and 16 genes.

1. Alanine Racemase, EC 5.1.1.1
   L-alanine ⇌ D-alanine  (cytosol)
   Genes: g.242186.CDS.1466

2. D-alanine--D-alanine ligase (EC 6.3.2.4)
   2 D-alanine + ATP → ADP + D-Alanyl-D-alanine + proton + hydrogenphosphate  (cytosol)
   Genes: unknown gene

3. D-Amino acid dehydrogenase, EC 1.4.99.1
   D-alanine + Flavin adenine dinucleotide oxidized + Water → Flavin adenine dinucleotide reduced + Ammonium + pyruvate  (cytosol)
   Genes: g.242186.CDS.318 or g.242186.CDS.4087 or g.242186.CDS.1877

4. N-Acetyl-L-Aspartate Amidohydrolase, EC 3.5.1.14, 3.5.1.15
   N-acetyl-L-aspartate(2-) + Water → acetate + L-aspartate(1-)  (cytosol)
   Genes: g.242186.CDS.1367

5. argininosuccinate synthase, reversible
   L-aspartate(1-) + ATP + L-citrulline ⇌ AMP + N(omega)-(L-Arginino)succinate + proton + Diphosphate  (cytosol)
   Genes: g.242186.CDS.3266

6. Argininosuccinate Lyase, EC 4.3.2.1
   N(omega)-(L-Arginino)succinate ⇌ L-argininium(1+) + Fumarate  (cytosol)
   Genes: g.242186.CDS.2552

7. L-aspartase, EC 4.3.1.1
   L-aspartate(1-) → Fumarate + Ammonium  (cytosol)
   Genes: g.242186.CDS.165

8. Aspartate Transaminase, EC 2.6.1.1
   2-Oxoglutarate + L-aspartate(1-) ⇌ L-glutamate(1-) + Oxaloacetate  (cytosol)
   Genes: g.242186.CDS.918 or g.242186.CDS.875 or g.242186.CDS.1076 or g.242186.CDS.3643 or g.242186.CDS.1329 or g.242186.CDS.3540

9. L-Asparagine Amidohydrolase / Cyanoamino Acid Metabolism / Nitrogen Metabolism Ec:3.5.1.1 Ec:3.5.1.38
   L-asparagine + Water → L-aspartate(1-) + Ammonium  (cytosol)
   Genes: g.242186.CDS.1763 or g.242186.CDS.1413

Genes: g.242186.CDS.1466, g.242186.CDS.2552, g.242186.CDS.3266, g.242186.CDS.165, g.242186.CDS.918, g.242186.CDS.875, g.242186.CDS.1076, g.242186.CDS.3643, g.242186.CDS.1329, g.242186.CDS.3540, g.242186.CDS.318, g.242186.CDS.4087, g.242186.CDS.1877, g.242186.CDS.1367, g.242186.CDS.1763, g.242186.CDS.1413